One subsystem of EMBL GEMs Clostridium beijerinckii NCIMB 14988, a genome-scale metabolic model of Clostridium beijerinckii NCIMB 14988: 34 reactions and 23 genes.
The model file names no subsystems; reactions are grouped by the subsystem or pathway that their identifiers have in BiGG, VMH, KEGG or MetaCyc, so a group may be only a fragment of its pathway.

- 4-Aminobutanoate [extracellular space] + H+ [extracellular space] <=> 4-Aminobutanoate [cytosol] + H+ [cytosol]. 4 aminobutyrate reversible transport in via proton symport, encoded by WP_041900023.1.
- Acetoacetate [extracellular space] + H+ [extracellular space] <=> Acetoacetate [cytosol] + H+ [cytosol]. Acetoacetate transport via proton symport, encoded by WP_017211971.1.
- Acetaldehyde [extracellular space] <=> Acetaldehyde [cytosol]. Acetaldehyde reversible transport, spontaneous (no gene).
- D Arabinose [extracellular space] <=> D Arabinose [cytosol]. D arabinose reversible transport, no gene assigned.
- L-Arginine [extracellular space] + H+ [extracellular space] => L-Arginine [cytosol] + H+ [cytosol]. L arganine reversible transport via proton symport, encoded by WP_023973554.1 or WP_041898038.1.
- L-Arginine [extracellular space] <=> L-Arginine [cytosol]. ARGtiDF, encoded by WP_023973554.1.
- Butyrate (n-C4:0) [extracellular space] + H+ [extracellular space] <=> Butyrate (n-C4:0) [cytosol] + H+ [cytosol]. Butyrate transport via proton symport, reversible, encoded by WP_017211971.1.
- Benzoate [extracellular space] <=> Benzoate [cytosol]. Benzoate transport (diffusion), spontaneous (no gene).
- CO2 [extracellular space] <=> CO2 [cytosol]. CO2 transporter via diffusion, spontaneous (no gene).
- H+ [extracellular space] + D-Lactate [extracellular space] <=> H+ [cytosol] + D-Lactate [cytosol]. D lactate transport via proton symport, encoded by WP_041896448.1.
- ATP [cytosol] + H2O [cytosol] + Deoxyribose [extracellular space] => ADP [cytosol] + H+ [cytosol] + Phosphate [cytosol] + Deoxyribose [cytosol]. Deoxyribose transport via ABC system, encoded by WP_041898317.1 and WP_041898318.1 and WP_041898320.1 and WP_041901120.1.
- Ethanolamine [extracellular space] <=> Ethanolamine [cytosol]. Ethanolamine transport via diffusion  extracellular, no gene assigned.
- Glycerol [cytosol] <=> Glycerol [extracellular space]. Glycerol transport via channel, encoded by WP_017211153.1.
- Glycine [extracellular space] + H+ [extracellular space] <=> Glycine [cytosol] + H+ [cytosol]. Glycine reversible transport via proton symport, encoded by WP_041896438.1.
- Guanine [extracellular space] + H+ [extracellular space] => Guanine [cytosol] + H+ [cytosol]. Guanine reversible transport via proton symport, encoded by KDJ94_RS10495 [WP_012058205_1] or WP_017209052.1.
- H2O [extracellular space] <=> H2O [cytosol]. H2O transport via diffusion, spontaneous (no gene).
- Hydrogen sulfide [extracellular space] <=> Hydrogen sulfide [cytosol]. H2St, spontaneous (no gene).
- H+ [extracellular space] + Hypoxanthine [extracellular space] => H+ [cytosol] + Hypoxanthine [cytosol]. Hypoxanthine reversible transport via proton symport, encoded by KDJ94_RS10495 [WP_012058205_1] or WP_017209052.1.
- H+ [extracellular space] + Potassium [extracellular space] => H+ [cytosol] + Potassium [cytosol]. Potassium reversible transport  via proton symport, encoded by WP_041900910.1.
- H+ [extracellular space] + L-Lysine [extracellular space] => H+ [cytosol] + L-Lysine [cytosol]. L lysine reversible transport via proton symport, encoded by WP_041894342.1.
- L-Lysine [extracellular space] <=> L-Lysine [cytosol]. LYStiDF, encoded by WP_023973554.1.
- Methanol [extracellular space] <=> Methanol [cytosol]. Methanol diffusion, no gene assigned.
- Nicotinate [extracellular space] => Nicotinate [cytosol]. Nicotinic acid transport, no gene assigned.
- Sodium [cytosol] + H+ [extracellular space] => H+ [cytosol] + Sodium [extracellular space]. Sodium proton antiporter  HNA is 11, encoded by WP_041896696.1 or WP_041897242.1.
- Ammonium [extracellular space] <=> Ammonium [cytosol]. Ammonia reversible transport, encoded by WP_012061183.1 or WP_041894452.1 (can also be spontaneous).
- Nitric oxide [extracellular space] <=> Nitric oxide [cytosol]. NO transport (diffusion), no gene assigned.
- O2 [extracellular space] <=> O2 [cytosol]. O2 transport  diffusion, spontaneous (no gene).
- H+ [extracellular space] + Phosphate [extracellular space] <=> H+ [cytosol] + Phosphate [cytosol]. Phosphate reversible transport via symport, encoded by KDJ94_RS09440 [WP_011969099_1].
- H+ [extracellular space] + L-Proline [extracellular space] <=> H+ [cytosol] + L-Proline [cytosol]. L proline reversible transport via proton symport, encoded by WP_041900023.1.
- Sodium [extracellular space] + L-Proline [extracellular space] => Sodium [cytosol] + L-Proline [cytosol]. Na+/Proline-L symporter, encoded by WP_041894464.1.
- Spermidine [cytosol] + H+ [extracellular space] => H+ [cytosol] + Spermidine [extracellular space]. Spermidine transport out via proton antiport, encoded by WP_041898692.1.
- H+ [extracellular space] + Thiamin [extracellular space] => H+ [cytosol] + Thiamin [cytosol]. Thiamine transport in via proton symport, no gene assigned.
- Ornithine [extracellular space] <=> Ornithine [cytosol]. Ornithine transport via diffusion, encoded by WP_023973554.1.
- Ornithine [cytosol] + Putrescine [extracellular space] <=> Putrescine [cytosol] + Ornithine [extracellular space]. Putrescine/ornithine antiporter, encoded by WP_041899137.1.

Genes: WP_041900023.1, WP_017211971.1, WP_023973554.1, WP_041898038.1, WP_041896448.1, WP_041898317.1, WP_041898318.1, WP_041898320.1, WP_041901120.1, WP_017211153.1, WP_041896438.1, KDJ94_RS10495, WP_017209052.1, WP_041900910.1, WP_041894342.1, WP_041896696.1, WP_041897242.1, WP_012061183.1, WP_041894452.1, KDJ94_RS09440, WP_041894464.1, WP_041899137.1, WP_041898692.1

Subsystem: Transport, extracellular